One subsystem of model_acido_gf2 (baliga-lab/3H11_R12_SynCom), a genome-scale metabolic model of an organism or community that the file does not name: 5 reactions and 8 genes.
The model file names no subsystems; reactions are grouped by the subsystem or pathway that their identifiers have in BiGG, VMH, KEGG or MetaCyc, so a group may be only a fragment of its pathway.

1. 3-Oxopropanoate:NAD+ oxidoreductase (decarboxylating, CoA-acetylating), EC 1.2.1.18, 1.2.1.27
   NAD + CoA + 3-Oxopropanoate ⇌ NADH + CO2 + Acetyl-CoA  (cytosol)
   Genes: GW101-3H11_contig_1_2443

2. L-Alanine:3-oxopropanoate aminotransferase, EC 2.6.1.18
   L-Alanine + 3-Oxopropanoate ⇌ Pyruvate + beta-Alanine  (cytosol)
   Genes: GW101-3H11_contig_1_4878

3. 3-aminopropanal:NAD+ oxidoreductase, EC 1.2.1.-, 1.2.1.19, 1.2.1.3
   NADH + 2 H+ + beta-Alanine ⇌ H2O + NAD + 3-Aminopropanal  (cytosol)
   Genes: GW101-3H11_contig_1_3636 or GW101-3H11_contig_1_4829 or GW101-3H11_contig_1_3051

4. (R)-Pantoate:beta-alanine ligase (AMP-forming), EC 6.3.2.1
   ATP + beta-Alanine + Pantoate → PPi + AMP + 2 H+ + PAN  (cytosol)
   Genes: GW101-3H11_contig_1_3988 or GW101-3H11_contig_1_2004

5. L-aspartate 1-carboxy-lyase (beta-alanine-forming), EC 4.1.1.11, 4.1.1.15
   L-Aspartate + H+ → CO2 + beta-Alanine  (cytosol)
   Genes: GW101-3H11_contig_1_3975

Subsystem: beta-Alanine metabolism